Organism: Pseudomonas aeruginosa
Category: Metabolite Pathway / Metabolic
Propagated by homology from SMP0001093

Summary:
Phospholipids are membrane components in P. aeruginosa. All phospholipids contain sn-glycerol-3-phosphate esterified with fatty acids at the sn-1 and sn-2 positions. The reaction starts from a glycerone phosphate (dihydroxyacetone phosphate) produced in glycolysis. The glycerone phosphate is transformed into an sn-glycerol 3-phosphate (glycerol 3 phosphate) by NADPH-driven glycerol-3-phosphate dehydrogenase. sn-Glycerol 3-phosphate is transformed to a 1-acyl-sn-glycerol 3-phosphate (lysophosphatidic acid). This can be achieved by an sn-glycerol-3-phosphate acyltransferase that interacts either with a long-chain acyl-CoA or with an acyl-[acp]. The 1-acyl-sn-glycerol 3-phosphate is transformed into a 1,2-diacyl-sn-glycerol 3-phosphate (phosphatidic acid) through a 1-acylglycerol-3-phosphate O-acyltransferase. This compound is then converted into a CPD-diacylglycerol through a CTP phosphatidate cytididyltransferase. CPD-diacylglycerol can be transformed either into an L-1-phosphatidylserine or an L-1-phosphatidylglycerol-phosphate through a phosphatidylserine synthase or a phosphatidylglycerophosphate synthase, respectively. The L-1-phosphatidylserine transforms into L-1-phosphatidylethanolamine through a phosphatidylserine decarboxylase. On the other hand, L-1-phosphatidylglycerol-phosphate gets transformed into an L-1-phosphatidyl-glycerol through a phosphatidylglycerophosphatase. These 2 products combine to produce a cardiolipin and an ethanolamine. The L-1 phosphatidyl-glycerol can also interact with cardiolipin synthase resulting in a glycerol and a cardiolipin.

Reactions:
1. Dihydroxyacetone phosphate + Hydrogen Ion + NADPH => NADP + Glycerol 3-phosphate; enzyme: glycerol-3-phosphate dehydrogenase (aerobic); EC 1.1.1.94
2. CDP-DG(17:0cycw7/16:1(9Z)) + Glycerol 3-phosphate => Cytidine monophosphate + Hydrogen Ion + PGP(17:0cycw7/16:1(9Z)); EC 2.7.8.5
3. Water + PGP(17:0cycw7/16:1(9Z)) => PG(17:0cycw7/16:1(9Z)) + Phosphate; enzyme: phosphatidylglycerophosphatase
4. PG(17:0cycw7/16:1(9Z)) + PG(15:0cycw5/15:0cycw5) => Glycerol + CL(15:0cycw5/15:0cycw5/17:0cycw7/16:1(9Z)); enzyme: cardiolipin synthase (clsA); EC 2.7.8.-
5. Glycerol 3-phosphate + 9,10-Methylenetetradecanoyl-CoA => Coenzyme A + LPA(15:0cycw5/0:0); enzyme: Glycerol-3-phosphate acyltransferase (plsB)
6. LPA(15:0cycw5/0:0) + acyl-[acp] => a holo-[acyl-carrier protein] + PA(15:0cycw5/15:0cycw5); EC 2.3.1.51
7. Cytidine triphosphate + PA(15:0cycw5/15:0cycw5) + Hydrogen Ion => CDP-DG(15:0cycw5/15:0cycw5) + Pyrophosphate
8. L-Serine + CDP-DG(15:0cycw5/15:0cycw5) => Cytidine monophosphate + Hydrogen Ion + PS(15:0cycw5/15:0cycw5)
9. Hydrogen Ion + PS(15:0cycw5/15:0cycw5) => PE(15:0cycw5/15:0cycw5) + Carbon dioxide; enzyme: Phosphatidylserine decarboxylase proenzyme (psd)
10. PE(15:0cycw5/15:0cycw5) + PG(17:0cycw7/16:1(9Z)) => Ethanolamine + CL(15:0cycw5/15:0cycw5/17:0cycw7/16:1(9Z))
11. LPA(15:0cycw5/0:0) + 9,10-Methylenetetradecanoyl-CoA => Coenzyme A + PA(15:0cycw5/15:0cycw5)
12. acyl-[acp] + Glycerol 3-phosphate => a holo-[acyl-carrier protein] + LPA(15:0cycw5/0:0); enzyme: Glycerol-3-phosphate acyltransferase (plsB); EC 2.3.1.15

Linked pathways:
Glycolysis and Pyruvate Dehydrogenase (SMP0000807) via Dihydroxyacetone phosphate

Proteins:
Cardiolipin synthase A (clsA, B7V5T6); acyl-[acp]; Phosphatidylserine decarboxylase proenzyme (psd, A6VD70); Glycerol-3-phosphate acyltransferase (plsB, B7V2U0)

Metabolites:
9,10-Methylenetetradecanoyl-CoA; CDP-DG(15:0cycw5/15:0cycw5); CDP-DG(17:0cycw7/16:1(9Z)); CL(15:0cycw5/15:0cycw5/17:0cycw7/16:1(9Z)); Carbon dioxide; Coenzyme A; Cytidine monophosphate; Cytidine triphosphate; Dihydroxyacetone phosphate; Ethanolamine; Glycerol; Glycerol 3-phosphate; Hydrogen Ion; L-Serine; LPA(15:0cycw5/0:0); NADP; NADPH; PA(15:0cycw5/15:0cycw5); PE(15:0cycw5/15:0cycw5); PG(15:0cycw5/15:0cycw5); PG(17:0cycw7/16:1(9Z)); PGP(17:0cycw7/16:1(9Z)); PS(15:0cycw5/15:0cycw5); Phosphate; Pyrophosphate; Water; a holo-[acyl-carrier protein]

References:
PMID 17038190, PMID 28767643, PMID 8654980, PMID 10984043, PMID 19047519

Pathway: Phospholipid Biosynthesis CL(15:0cycw5/15:0cycw5/17:0cycw7/16:1(9Z)) (SMP0121405, PW122713)